One subsystem of iS_1188 (pascalaldo/bigg_models_data), a genome-scale metabolic model of an organism or community that the file does not name: 6 reactions and 3 genes.

reaction | equation | compartment | EC | gene rule | PMID
Tartrate facilitated transport periplasm | L-tartrate [periplasm] <=> L-tartrate [cytosol] | several | - | - | -
4 hydroxyphenylacetate transport in via proton symport periplasm | H+ [periplasm] + 4-Hydroxyphenylacetate [periplasm] => H+ [cytosol] + 4-Hydroxyphenylacetate [cytosol] | several | - | S4648 | -
Aminoimidazole riboside facilitated transport periplasm | Aminoimidazole-riboside [periplasm] <=> Aminoimidazole-riboside [cytosol] | several | - | - | -
L cystine uptake via ABC system periplasm | H2O [cytosol] + ATP [cytosol] + L-Cystine [periplasm] => ADP [cytosol] + H+ [cytosol] + L-Cystine [cytosol] + Phosphate [cytosol] | several | 3.6.3.21 | - | -
S Propane 1 2 diol facilitated transport 2 periplasm | (S)-Propane-1,2-diol [periplasm] <=> (S)-Propane-1,2-diol [cytosol] | several | - | S3742 | -
Oxaloacetate transport via proton symport 2 H  periplasm | 2 H+ [periplasm] + Oxaloacetate [periplasm] => Oxaloacetate [cytosol] + 2 H+ [cytosol] | several | - | S4207 | -

Genes: S4648, S3742, S4207

Subsystem: Transport Inner Membrane